One subsystem of Model Exported from COBRA Toolbox (emilpaulitz/PCM), a genome-scale metabolic model of an organism or community that the file does not name: 6 reactions and 4 genes.

reaction | equation | compartment | EC | gene rule | PMID
L-glutamate:ferredoxin oxidoreductase (transaminating) | alpha-Ketoglutarate, 2-Oxoglutarate + Glutamine + 2 H+, proton + 2 Reduced ferredoxin + 0.30047 prot_G00581 -> 2 Glutamate + 2 Oxidized ferredoxin | chloroplast | 1.4.7.1 | ATws_4_2G39800 | -
L-glutamate:ferredoxin oxidoreductase (transaminating) | alpha-Ketoglutarate, 2-Oxoglutarate + Glutamine + 2 H+, proton + 2 Reduced ferredoxin + 0.298901 prot_G01234 -> 2 Glutamate + 2 Oxidized ferredoxin | chloroplast | 1.4.7.1 | ATws_4_5G13010 | -
L-glutamate:ferredoxin oxidoreductase (transaminating) | alpha-Ketoglutarate, 2-Oxoglutarate + Glutamine + 2 H+, proton + 2 Reduced ferredoxin + 0.409499 prot_G01415 -> 2 Glutamate + 2 Oxidized ferredoxin | chloroplast | 1.4.7.1 | ATws_4_5G52030 | -
acetyl-CoA:oxaloacetate C-acetyltransferase (thioester-hydrolysing) | H2O, water + [FA0705] CoA 2:0 [Acetyl coenzyme A] + Oxaloacetate + 0.447296 prot_standard -> H+, proton + Citrate + CoA | chloroplast | 2.3.3.1, 2.3.3.3, 2.3.3.5, 2.3.3.16 | - | -
citrate hydro-lyase (cis-aconitate-forming) | Citrate + 4.73108 prot_G00499 -> H2O, water + cis-Aconitate | chloroplast | 4.2.1.3 | ATws_4_2G13810 | -
citrate hydro-lyase (cis-aconitate-forming) (reversible) | H2O, water + cis-Aconitate + 4.82206 prot_G00499 -> Citrate | chloroplast | 4.2.1.3 | ATws_4_2G13810 | -

Genes: ATws_4_2G39800, ATws_4_5G13010, ATws_4_5G52030, ATws_4_2G13810

Subsystem: MetaCyc:nitrogen remobilization from senescing leaves